A KEGG organism pathway
Organism: Oceanihabitans sp. IOP_32 (Prokaryotes > Bacteria > Bacteroidota > Oceanihabitans)
Derived from the reference map by orthology, which does not show that the pathway is active here.
Only part of this genome's gene assignments is listed here. (part 1 of 6)

Reaction sequence 1:
1. Acetyl-[acyl-carrier protein] + Malonyl-[acyl-carrier protein] <=> Acetoacetyl-[acp]. Acetyl-[acyl-carrier protein] + Malonyl-[acyl-carrier protein] <=> Acetoacetyl-[acp] + CO2 + Acyl-carrier protein (R04355, EC 2.3.1.179, 2.3.1.41). Catalysed by 3-oxoacyl-[acyl-carrier-protein] synthase I: FEZ18_06965; 3-oxoacyl-[acyl-carrier-protein] synthase II: fabF (FEZ18_07505).
2. Acetoacetyl-[acp] <=> (3R)-3-Hydroxybutanoyl-[acyl-carrier protein]. (3R)-3-Hydroxybutanoyl-[acyl-carrier protein] + NADP+ <=> Acetoacetyl-[acp] + NADPH + H+ (R04533, EC 1.1.1.100). Catalysed by 3-oxoacyl-[acyl-carrier protein] reductase: FEZ18_01895, FEZ18_08835, FEZ18_11745, fabG (FEZ18_13900).
3. (3R)-3-Hydroxybutanoyl-[acyl-carrier protein] <=> But-2-enoyl-[acyl-carrier protein]. (3R)-3-Hydroxybutanoyl-[acyl-carrier protein] <=> But-2-enoyl-[acyl-carrier protein] + H2O (R04428, EC 4.2.1.59). Catalysed by 3-hydroxyacyl-[acyl-carrier-protein] dehydratase: FEZ18_06960; UDP-3-O-[3-hydroxymyristoyl] N-acetylglucosamine deacetylase / 3-hydroxyacyl-[acyl-carrier-protein] dehydratase: FEZ18_13870.
4. But-2-enoyl-[acyl-carrier protein] <=> Butyryl-[acp]. Butyryl-[acp] + NAD+ <=> But-2-enoyl-[acyl-carrier protein] + NADH + H+ (R04429, EC 1.3.1.9). Catalysed by enoyl-[acyl-carrier protein] reductase I: FEZ18_14520; enoyl-[acyl-carrier protein] reductase / trans-2-enoyl-CoA reductase (NAD+): FEZ18_11825; enoyl-[acyl-carrier protein] reductase II: FEZ18_11000. Alternatively: Butyryl-[acp] + NADP+ <=> But-2-enoyl-[acyl-carrier protein] + NADPH + H+ (R04430, EC 1.3.1.10, 1.3.1.104). Catalysed by enoyl-[acyl-carrier protein] reductase I: FEZ18_14520; enoyl-[acyl-carrier protein] reductase III: FEZ18_06955.
5. Butyryl-[acp] + Malonyl-[acyl-carrier protein] <=> 3-Oxohexanoyl-[acp]. Butyryl-[acp] + Malonyl-[acyl-carrier protein] <=> 3-Oxohexanoyl-[acp] + CO2 + Acyl-carrier protein (R04952, EC 2.3.1.179, 2.3.1.41). Catalysed by 3-oxoacyl-[acyl-carrier-protein] synthase I: FEZ18_06965; 3-oxoacyl-[acyl-carrier-protein] synthase II: fabF.
6. 3-Oxohexanoyl-[acp] <=> (3R)-3-Hydroxyhexanoyl-[acyl-carrier protein]. (3R)-3-Hydroxyhexanoyl-[acyl-carrier protein] + NADP+ <=> 3-Oxohexanoyl-[acp] + NADPH + H+ (R04953, EC 1.1.1.100). Catalysed by 3-oxoacyl-[acyl-carrier protein] reductase: FEZ18_01895, FEZ18_08835, FEZ18_11745, fabG.
7. (3R)-3-Hydroxyhexanoyl-[acyl-carrier protein] <=> trans-Hex-2-enoyl-[acp]. (3R)-3-Hydroxyhexanoyl-[acyl-carrier protein] <=> trans-Hex-2-enoyl-[acp] + H2O (R04954, EC 4.2.1.59). Catalysed by 3-hydroxyacyl-[acyl-carrier-protein] dehydratase: FEZ18_06960; UDP-3-O-[3-hydroxymyristoyl] N-acetylglucosamine deacetylase / 3-hydroxyacyl-[acyl-carrier-protein] dehydratase: FEZ18_13870.
8. trans-Hex-2-enoyl-[acp] <=> Hexanoyl-[acp]. Hexanoyl-[acp] + NAD+ <=> trans-Hex-2-enoyl-[acp] + NADH + H+ (R04955, EC 1.3.1.9). Catalysed by enoyl-[acyl-carrier protein] reductase I: FEZ18_14520; enoyl-[acyl-carrier protein] reductase / trans-2-enoyl-CoA reductase (NAD+): FEZ18_11825; enoyl-[acyl-carrier protein] reductase II: FEZ18_11000. Alternatively: Hexanoyl-[acp] + NADP+ <=> trans-Hex-2-enoyl-[acp] + NADPH + H+ (R04956, EC 1.3.1.10, 1.3.1.104). Catalysed by enoyl-[acyl-carrier protein] reductase I: FEZ18_14520; enoyl-[acyl-carrier protein] reductase III: FEZ18_06955.
9. Hexanoyl-[acp] + Malonyl-[acyl-carrier protein] <=> 3-Oxooctanoyl-[acp]. Hexanoyl-[acp] + Malonyl-[acyl-carrier protein] <=> 3-Oxooctanoyl-[acp] + CO2 + Acyl-carrier protein (R04957, EC 2.3.1.179, 2.3.1.41). Catalysed by 3-oxoacyl-[acyl-carrier-protein] synthase I: FEZ18_06965; 3-oxoacyl-[acyl-carrier-protein] synthase II: fabF.
10. 3-Oxooctanoyl-[acp] <=> (3R)-3-Hydroxyoctanoyl-[acyl-carrier protein]. (3R)-3-Hydroxyoctanoyl-[acyl-carrier protein] + NADP+ <=> 3-Oxooctanoyl-[acp] + NADPH + H+ (R04536, EC 1.1.1.100). Catalysed by 3-oxoacyl-[acyl-carrier protein] reductase: FEZ18_01895, FEZ18_08835, FEZ18_11745, fabG.
11. (3R)-3-Hydroxyoctanoyl-[acyl-carrier protein] <=> trans-Oct-2-enoyl-[acp]. (3R)-3-Hydroxyoctanoyl-[acyl-carrier protein] <=> trans-Oct-2-enoyl-[acp] + H2O (R04537, EC 4.2.1.59). Catalysed by 3-hydroxyacyl-[acyl-carrier-protein] dehydratase: FEZ18_06960; UDP-3-O-[3-hydroxymyristoyl] N-acetylglucosamine deacetylase / 3-hydroxyacyl-[acyl-carrier-protein] dehydratase: FEZ18_13870.
12. trans-Oct-2-enoyl-[acp] <=> Octanoyl-[acp]. Octanoyl-[acp] + NAD+ <=> trans-Oct-2-enoyl-[acp] + NADH + H+ (R04958, EC 1.3.1.9). Catalysed by enoyl-[acyl-carrier protein] reductase I: FEZ18_14520; enoyl-[acyl-carrier protein] reductase / trans-2-enoyl-CoA reductase (NAD+): FEZ18_11825; enoyl-[acyl-carrier protein] reductase II: FEZ18_11000. Alternatively: Octanoyl-[acp] + NADP+ <=> trans-Oct-2-enoyl-[acp] + NADPH + H+ (R04959, EC 1.3.1.10, 1.3.1.104). Catalysed by enoyl-[acyl-carrier protein] reductase I: FEZ18_14520; enoyl-[acyl-carrier protein] reductase III: FEZ18_06955.
13. Octanoyl-[acp] + Malonyl-[acyl-carrier protein] <=> 3-Oxodecanoyl-[acp]. Octanoyl-[acp] + Malonyl-[acyl-carrier protein] <=> 3-Oxodecanoyl-[acp] + CO2 + Acyl-carrier protein (R04960, EC 2.3.1.179, 2.3.1.41). Catalysed by 3-oxoacyl-[acyl-carrier-protein] synthase I: FEZ18_06965; 3-oxoacyl-[acyl-carrier-protein] synthase II: fabF.
14. 3-Oxodecanoyl-[acp] <=> (3R)-3-Hydroxydecanoyl-[acyl-carrier protein]. (3R)-3-Hydroxydecanoyl-[acyl-carrier protein] + NADP+ <=> 3-Oxodecanoyl-[acp] + NADPH (R04534, EC 1.1.1.100). Catalysed by 3-oxoacyl-[acyl-carrier protein] reductase: FEZ18_01895, FEZ18_08835, FEZ18_11745, fabG.
15. (3R)-3-Hydroxydecanoyl-[acyl-carrier protein] <=> trans-Dec-2-enoyl-[acp]. (3R)-3-Hydroxydecanoyl-[acyl-carrier protein] <=> trans-Dec-2-enoyl-[acp] + H2O (R04535, EC 4.2.1.59). Catalysed by 3-hydroxyacyl-[acyl-carrier-protein] dehydratase: FEZ18_06960; UDP-3-O-[3-hydroxymyristoyl] N-acetylglucosamine deacetylase / 3-hydroxyacyl-[acyl-carrier-protein] dehydratase: FEZ18_13870.
16. trans-Dec-2-enoyl-[acp] <=> Decanoyl-[acp]. Decanoyl-[acp] + NAD+ <=> trans-Dec-2-enoyl-[acp] + NADH + H+ (R04961, EC 1.3.1.9). Catalysed by enoyl-[acyl-carrier protein] reductase I: FEZ18_14520; enoyl-[acyl-carrier protein] reductase / trans-2-enoyl-CoA reductase (NAD+): FEZ18_11825; enoyl-[acyl-carrier protein] reductase II: FEZ18_11000. Alternatively: Decanoyl-[acp] + NADP+ <=> trans-Dec-2-enoyl-[acp] + NADPH + H+ (R04962, EC 1.3.1.10, 1.3.1.104). Catalysed by enoyl-[acyl-carrier protein] reductase I: FEZ18_14520; enoyl-[acyl-carrier protein] reductase III: FEZ18_06955.
17. Decanoyl-[acp] + Malonyl-[acyl-carrier protein] <=> 3-Oxododecanoyl-[acp]. Decanoyl-[acp] + Malonyl-[acyl-carrier protein] <=> 3-Oxododecanoyl-[acp] + CO2 + Acyl-carrier protein (R04963, EC 2.3.1.179, 2.3.1.41). Catalysed by 3-oxoacyl-[acyl-carrier-protein] synthase I: FEZ18_06965; 3-oxoacyl-[acyl-carrier-protein] synthase II: fabF.
18. 3-Oxododecanoyl-[acp] <=> (3R)-3-Hydroxydodecanoyl-[acyl-carrier protein]. (3R)-3-Hydroxydodecanoyl-[acyl-carrier protein] + NADP+ <=> 3-Oxododecanoyl-[acp] + NADPH + H+ (R04964, EC 1.1.1.100). Catalysed by 3-oxoacyl-[acyl-carrier protein] reductase: FEZ18_01895, FEZ18_08835, FEZ18_11745, fabG.
19. (3R)-3-Hydroxydodecanoyl-[acyl-carrier protein] <=> trans-Dodec-2-enoyl-[acp]. (3R)-3-Hydroxydodecanoyl-[acyl-carrier protein] <=> trans-Dodec-2-enoyl-[acp] + H2O (R04965, EC 4.2.1.59). Catalysed by 3-hydroxyacyl-[acyl-carrier-protein] dehydratase: FEZ18_06960; UDP-3-O-[3-hydroxymyristoyl] N-acetylglucosamine deacetylase / 3-hydroxyacyl-[acyl-carrier-protein] dehydratase: FEZ18_13870.
20. trans-Dodec-2-enoyl-[acp] <=> Dodecanoyl-[acyl-carrier protein]. Dodecanoyl-[acyl-carrier protein] + NAD+ <=> trans-Dodec-2-enoyl-[acp] + NADH + H+ (R04724, EC 1.3.1.9). Catalysed by enoyl-[acyl-carrier protein] reductase I: FEZ18_14520; enoyl-[acyl-carrier protein] reductase / trans-2-enoyl-CoA reductase (NAD+): FEZ18_11825; enoyl-[acyl-carrier protein] reductase II: FEZ18_11000. Alternatively: Dodecanoyl-[acyl-carrier protein] + NADP+ <=> trans-Dodec-2-enoyl-[acp] + NADPH + H+ (R04725, EC 1.3.1.10, 1.3.1.104). Catalysed by enoyl-[acyl-carrier protein] reductase I: FEZ18_14520; enoyl-[acyl-carrier protein] reductase III: FEZ18_06955.
21. Dodecanoyl-[acyl-carrier protein] + Malonyl-[acyl-carrier protein] <=> 3-Oxotetradecanoyl-[acp]. Dodecanoyl-[acyl-carrier protein] + Malonyl-[acyl-carrier protein] <=> 3-Oxotetradecanoyl-[acp] + CO2 + Acyl-carrier protein (R04726, EC 2.3.1.179, 2.3.1.41). Catalysed by 3-oxoacyl-[acyl-carrier-protein] synthase I: FEZ18_06965; 3-oxoacyl-[acyl-carrier-protein] synthase II: fabF.
22. 3-Oxotetradecanoyl-[acp] <=> (3R)-3-Hydroxytetradecanoyl-[acyl-carrier protein]. (3R)-3-Hydroxytetradecanoyl-[acyl-carrier protein] + NADP+ <=> 3-Oxotetradecanoyl-[acp] + NADPH + H+ (R04566, EC 1.1.1.100). Catalysed by 3-oxoacyl-[acyl-carrier protein] reductase: FEZ18_01895, FEZ18_08835, FEZ18_11745, fabG.
23. (3R)-3-Hydroxytetradecanoyl-[acyl-carrier protein] <=> trans-Tetradec-2-enoyl-[acp]. (3R)-3-Hydroxytetradecanoyl-[acyl-carrier protein] <=> trans-Tetradec-2-enoyl-[acp] + H2O (R04568, EC 4.2.1.59). Catalysed by 3-hydroxyacyl-[acyl-carrier-protein] dehydratase: FEZ18_06960; UDP-3-O-[3-hydroxymyristoyl] N-acetylglucosamine deacetylase / 3-hydroxyacyl-[acyl-carrier-protein] dehydratase: FEZ18_13870.
24. trans-Tetradec-2-enoyl-[acp] <=> Tetradecanoyl-[acp]. Tetradecanoyl-[acp] + NAD+ <=> trans-Tetradec-2-enoyl-[acp] + NADH + H+ (R04966, EC 1.3.1.9). Catalysed by enoyl-[acyl-carrier protein] reductase I: FEZ18_14520; enoyl-[acyl-carrier protein] reductase / trans-2-enoyl-CoA reductase (NAD+): FEZ18_11825; enoyl-[acyl-carrier protein] reductase II: FEZ18_11000. Alternatively: Tetradecanoyl-[acp] + NADP+ <=> trans-Tetradec-2-enoyl-[acp] + NADPH + H+ (R04967, EC 1.3.1.10, 1.3.1.104). Catalysed by enoyl-[acyl-carrier protein] reductase I: FEZ18_14520; enoyl-[acyl-carrier protein] reductase III: FEZ18_06955.
25. Tetradecanoyl-[acp] + Malonyl-[acyl-carrier protein] <=> 3-Oxohexadecanoyl-[acp]. Tetradecanoyl-[acp] + Malonyl-[acyl-carrier protein] <=> 3-Oxohexadecanoyl-[acp] + CO2 + Acyl-carrier protein (R04968, EC 2.3.1.179, 2.3.1.41). Catalysed by 3-oxoacyl-[acyl-carrier-protein] synthase I: FEZ18_06965; 3-oxoacyl-[acyl-carrier-protein] synthase II: fabF.
26. 3-Oxohexadecanoyl-[acp] <=> (3R)-3-Hydroxypalmitoyl-[acyl-carrier protein]. (3R)-3-Hydroxypalmitoyl-[acyl-carrier protein] + NADP+ <=> 3-Oxohexadecanoyl-[acp] + NADPH + H+ (R04543, EC 1.1.1.100). Catalysed by 3-oxoacyl-[acyl-carrier protein] reductase: FEZ18_01895, FEZ18_08835, FEZ18_11745, fabG.
27. (3R)-3-Hydroxypalmitoyl-[acyl-carrier protein] <=> trans-Hexadec-2-enoyl-[acp]. (3R)-3-Hydroxypalmitoyl-[acyl-carrier protein] <=> trans-Hexadec-2-enoyl-[acp] + H2O (R04544, EC 4.2.1.59). Catalysed by 3-hydroxyacyl-[acyl-carrier-protein] dehydratase: FEZ18_06960; UDP-3-O-[3-hydroxymyristoyl] N-acetylglucosamine deacetylase / 3-hydroxyacyl-[acyl-carrier-protein] dehydratase: FEZ18_13870.
28. trans-Hexadec-2-enoyl-[acp] <=> Hexadecanoyl-[acp]. Hexadecanoyl-[acp] + NAD+ <=> trans-Hexadec-2-enoyl-[acp] + NADH + H+ (R04969, EC 1.3.1.9). Catalysed by enoyl-[acyl-carrier protein] reductase I: FEZ18_14520; enoyl-[acyl-carrier protein] reductase / trans-2-enoyl-CoA reductase (NAD+): FEZ18_11825; enoyl-[acyl-carrier protein] reductase II: FEZ18_11000. Alternatively: Hexadecanoyl-[acp] + NADP+ <=> trans-Hexadec-2-enoyl-[acp] + NADPH + H+ (R04970, EC 1.3.1.10, 1.3.1.104). Catalysed by enoyl-[acyl-carrier protein] reductase I: FEZ18_14520; enoyl-[acyl-carrier protein] reductase III: FEZ18_06955.

Reaction sequence 2:
1. Pyruvate <=> (S)-2-Acetolactate. (S)-2-Acetolactate + CO2 <=> 2 Pyruvate (R00226, EC 2.2.1.6). Catalysed by acetolactate synthase I/II/III large subunit: ilvB (FEZ18_09860); acetolactate synthase I/III small subunit: ilvN (FEZ18_09865).
2. (S)-2-Acetolactate <=> 3-Hydroxy-3-methyl-2-oxobutanoic acid (R05071, EC 1.1.1.86). Catalysed by ketol-acid reductoisomerase: ilvC (FEZ18_09870).
3. 3-Hydroxy-3-methyl-2-oxobutanoic acid => (R)-2,3-Dihydroxy-3-methylbutanoate. (R)-2,3-Dihydroxy-3-methylbutanoate + NADP+ <=> 3-Hydroxy-3-methyl-2-oxobutanoic acid + NADPH + H+ (R04440, EC 1.1.1.86). Catalysed by ketol-acid reductoisomerase: ilvC.
  Alternative to steps 2-3: (S)-2-Acetolactate => (R)-2,3-Dihydroxy-3-methylbutanoate. (R)-2,3-Dihydroxy-3-methylbutanoate + NADP+ <=> (S)-2-Acetolactate + NADPH + H+ (R04439, EC 1.1.1.86). Catalysed by ketol-acid reductoisomerase: ilvC.
4. (R)-2,3-Dihydroxy-3-methylbutanoate <=> 3-Methyl-2-oxobutanoic acid. (R)-2,3-Dihydroxy-3-methylbutanoate <=> 3-Methyl-2-oxobutanoic acid + H2O (R04441, EC 4.2.1.9). Catalysed by dihydroxy-acid dehydratase: ilvD (FEZ18_09855).
5. 3-Methyl-2-oxobutanoic acid <=> L-Valine. L-Valine + 2-Oxoglutarate <=> 3-Methyl-2-oxobutanoic acid + L-Glutamate (R01214, EC 2.6.1.42). Catalysed by branched-chain amino acid aminotransferase: FEZ18_01995, FEZ18_09355.
6. New starting compound: 2-Oxobutanoate <=> (S)-2-Aceto-2-hydroxybutanoate. Pyruvate + 2-Oxobutanoate <=> (S)-2-Aceto-2-hydroxybutanoate + CO2 (R08648, EC 2.2.1.6). Catalysed by acetolactate synthase I/II/III large subunit: ilvB; acetolactate synthase I/III small subunit: ilvN.
7. (S)-2-Aceto-2-hydroxybutanoate <=> (R)-3-Hydroxy-3-methyl-2-oxopentanoate (R05069, EC 1.1.1.86). Catalysed by ketol-acid reductoisomerase: ilvC.
8. (R)-3-Hydroxy-3-methyl-2-oxopentanoate => (R)-2,3-Dihydroxy-3-methylpentanoate. (R)-2,3-Dihydroxy-3-methylpentanoate + NADP+ <=> (R)-3-Hydroxy-3-methyl-2-oxopentanoate + NADPH + H+ (R05068, EC 1.1.1.86). Catalysed by ketol-acid reductoisomerase: ilvC.
9. (R)-2,3-Dihydroxy-3-methylpentanoate <=> (S)-3-Methyl-2-oxopentanoic acid. (R)-2,3-Dihydroxy-3-methylpentanoate <=> (S)-3-Methyl-2-oxopentanoic acid + H2O (R05070, EC 4.2.1.9). Catalysed by dihydroxy-acid dehydratase: ilvD.
10. (S)-3-Methyl-2-oxopentanoic acid <=> L-Isoleucine. L-Isoleucine + 2-Oxoglutarate <=> (S)-3-Methyl-2-oxopentanoic acid + L-Glutamate (R02199, EC 2.6.1.42). Catalysed by branched-chain amino acid aminotransferase: FEZ18_01995, FEZ18_09355.

Reaction sequence 3:
1. 5-Phospho-alpha-D-ribose 1-diphosphate + L-Glutamine <=> 5-Phosphoribosylamine. 5-Phosphoribosylamine + Diphosphate + L-Glutamate <=> L-Glutamine + 5-Phospho-alpha-D-ribose 1-diphosphate + H2O (R01072, EC 2.4.2.14). Catalysed by amidophosphoribosyltransferase: FEZ18_07530.
2. 5-Phosphoribosylamine <=> 5'-Phosphoribosylglycinamide. ATP + 5-Phosphoribosylamine + Glycine <=> ADP + Orthophosphate + 5'-Phosphoribosylglycinamide (R04144, EC 6.3.4.13). Catalysed by phosphoribosylamine---glycine ligase: purD (FEZ18_06255).
3. 5'-Phosphoribosylglycinamide <=> 5'-Phosphoribosyl-N-formylglycinamide. 10-Formyltetrahydrofolate + 5'-Phosphoribosylglycinamide <=> Tetrahydrofolate + 5'-Phosphoribosyl-N-formylglycinamide (R04325, EC 2.1.2.2). Catalysed by phosphoribosylglycinamide formyltransferase 1: purN (FEZ18_07515).
4. 5'-Phosphoribosyl-N-formylglycinamide <=> 2-(Formamido)-N1-(5'-phosphoribosyl)acetamidine. ATP + 5'-Phosphoribosyl-N-formylglycinamide + L-Glutamine + H2O <=> ADP + Orthophosphate + 2-(Formamido)-N1-(5'-phosphoribosyl)acetamidine + L-Glutamate (R04463, EC 6.3.5.3). Catalysed by phosphoribosylformylglycinamidine synthase: purL (FEZ18_09105).
5. 2-(Formamido)-N1-(5'-phosphoribosyl)acetamidine <=> Aminoimidazole ribotide. ATP + 2-(Formamido)-N1-(5'-phosphoribosyl)acetamidine <=> ADP + Orthophosphate + Aminoimidazole ribotide (R04208, EC 6.3.3.1). Catalysed by phosphoribosylformylglycinamidine cyclo-ligase: FEZ18_10615.
6. Aminoimidazole ribotide <=> 5-Carboxyamino-1-(5-phospho-D-ribosyl)imidazole. ATP + Aminoimidazole ribotide + HCO3- <=> ADP + Orthophosphate + 5-Carboxyamino-1-(5-phospho-D-ribosyl)imidazole (R07404, EC 6.3.4.18). Catalysed by 5-(carboxyamino)imidazole ribonucleotide synthase: FEZ18_02735.
7. 5-Carboxyamino-1-(5-phospho-D-ribosyl)imidazole <=> 1-(5-Phospho-D-ribosyl)-5-amino-4-imidazolecarboxylate (R07405, EC 5.4.99.18). Catalysed by 5-(carboxyamino)imidazole ribonucleotide mutase: purE (FEZ18_02740).
8. 1-(5-Phospho-D-ribosyl)-5-amino-4-imidazolecarboxylate <=> 1-(5'-Phosphoribosyl)-5-amino-4-(N-succinocarboxamide)-imidazole. ATP + 1-(5-Phospho-D-ribosyl)-5-amino-4-imidazolecarboxylate + L-Aspartate <=> ADP + Orthophosphate + 1-(5'-Phosphoribosyl)-5-amino-4-(N-succinocarboxamide)-imidazole (R04591, EC 6.3.2.6). Catalysed by phosphoribosylaminoimidazole-succinocarboxamide synthase: FEZ18_00055.
9. 1-(5'-Phosphoribosyl)-5-amino-4-(N-succinocarboxamide)-imidazole <=> 1-(5'-Phosphoribosyl)-5-amino-4-imidazolecarboxamide. 1-(5'-Phosphoribosyl)-5-amino-4-(N-succinocarboxamide)-imidazole <=> Fumarate + 1-(5'-Phosphoribosyl)-5-amino-4-imidazolecarboxamide (R04559, EC 4.3.2.2). Catalysed by adenylosuccinate lyase: purB (FEZ18_02445).
10. 1-(5'-Phosphoribosyl)-5-amino-4-imidazolecarboxamide <=> 1-(5'-Phosphoribosyl)-5-formamido-4-imidazolecarboxamide. 10-Formyltetrahydrofolate + 1-(5'-Phosphoribosyl)-5-amino-4-imidazolecarboxamide <=> Tetrahydrofolate + 1-(5'-Phosphoribosyl)-5-formamido-4-imidazolecarboxamide (R04560, EC 2.1.2.3). Catalysed by phosphoribosylaminoimidazolecarboxamide formyltransferase / IMP cyclohydrolase: purH (FEZ18_02640).
11. 1-(5'-Phosphoribosyl)-5-formamido-4-imidazolecarboxamide <=> IMP. IMP + H2O <=> 1-(5'-Phosphoribosyl)-5-formamido-4-imidazolecarboxamide (R01127, EC 3.5.4.10). Catalysed by phosphoribosylaminoimidazolecarboxamide formyltransferase / IMP cyclohydrolase: purH.

Reaction sequence 4:
1. alpha-D-Glucose <=> alpha-D-Glucose 6-phosphate. ATP + alpha-D-Glucose <=> ADP + alpha-D-Glucose 6-phosphate (R01786, EC 2.7.1.2). Catalysed by glucokinase: glk (FEZ18_01350).
2. alpha-D-Glucose 6-phosphate <=> D-Fructose 6-phosphate (R13199, EC 5.3.1.9). Catalysed by glucose-6-phosphate isomerase: FEZ18_07755.
3. D-Fructose 6-phosphate <=> D-Fructose 1,6-bisphosphate. ATP + D-Fructose 6-phosphate <=> ADP + D-Fructose 1,6-bisphosphate (R00756, EC 2.7.1.11). Catalysed by 6-phosphofructokinase 1: FEZ18_08540, pfkA (FEZ18_11865).
4. D-Fructose 1,6-bisphosphate <=> Glycerone phosphate + D-Glyceraldehyde 3-phosphate (R01068, EC 4.1.2.13). Catalysed by fructose-bisphosphate aldolase, class I: FEZ18_08555.
5. Glycerone phosphate <=> D-Glyceraldehyde 3-phosphate. D-Glyceraldehyde 3-phosphate <=> Glycerone phosphate (R01015, EC 5.3.1.1). Catalysed by triosephosphate isomerase (TIM): FEZ18_09020.
6. D-Glyceraldehyde 3-phosphate <=> 3-Phospho-D-glyceroyl phosphate. D-Glyceraldehyde 3-phosphate + Orthophosphate + NAD+ <=> 3-Phospho-D-glyceroyl phosphate + NADH + H+ (R01061, EC 1.2.1.12, 1.2.1.59). Catalysed by glyceraldehyde 3-phosphate dehydrogenase (phosphorylating): FEZ18_00045, gap (FEZ18_11870), gap (FEZ18_12395); glyceraldehyde-3-phosphate dehydrogenase (NAD(P)+) (phosphorylating): FEZ18_08560. Alternatively: D-Glyceraldehyde 3-phosphate + Orthophosphate + NADP+ <=> 3-Phospho-D-glyceroyl phosphate + NADPH + H+ (R01063, EC 1.2.1.59). Catalysed by glyceraldehyde-3-phosphate dehydrogenase (NAD(P)+) (phosphorylating): FEZ18_08560.
7. 3-Phospho-D-glyceroyl phosphate <=> 3-Phospho-D-glycerate. ATP + 3-Phospho-D-glycerate <=> ADP + 3-Phospho-D-glyceroyl phosphate (R01512, EC 2.7.2.3). Catalysed by phosphoglycerate kinase: FEZ18_06535.
8. 3-Phospho-D-glycerate <=> 2-Phospho-D-glycerate. 2-Phospho-D-glycerate <=> 3-Phospho-D-glycerate (R01518, EC 5.4.2.12). Catalysed by 2,3-bisphosphoglycerate-independent phosphoglycerate mutase: FEZ18_01155.
9. 2-Phospho-D-glycerate <=> Phosphoenolpyruvate. 2-Phospho-D-glycerate <=> Phosphoenolpyruvate + H2O (R00658, EC 4.2.1.11). Catalysed by enolase 1/2/3: FEZ18_02965.
10. Phosphoenolpyruvate <=> Pyruvate. ATP + Pyruvate <=> ADP + Phosphoenolpyruvate (R00200, EC 2.7.1.40). Catalysed by pyruvate kinase: pyk (FEZ18_05740).

Reaction sequence 5:
1. L-Glutamate <=> L-Glutamyl-tRNA(Glu). tRNA(Glu) + L-Glutamate + ATP <=> L-Glutamyl-tRNA(Glu) + Diphosphate + AMP (R05578, EC 6.1.1.17). Catalysed by glutamyl-tRNA synthetase: FEZ18_06500.
2. L-Glutamyl-tRNA(Glu) <=> (S)-4-Amino-5-oxopentanoate. L-Glutamyl-tRNA(Glu) + NADPH + H+ <=> (S)-4-Amino-5-oxopentanoate + tRNA(Glu) + NADP+ (R04109, EC 1.2.1.70). Catalysed by glutamyl-tRNA reductase: hemA (FEZ18_05815).
3. (S)-4-Amino-5-oxopentanoate <=> 5-Aminolevulinate. 5-Aminolevulinate <=> (S)-4-Amino-5-oxopentanoate (R02272, EC 5.4.3.8). Catalysed by glutamate-1-semialdehyde 2,1-aminomutase: hemL (FEZ18_10205).
4. 5-Aminolevulinate <=> Porphobilinogen. 2 5-Aminolevulinate <=> Porphobilinogen + 2 H2O (R00036, EC 4.2.1.24). Catalysed by porphobilinogen synthase: hemB (FEZ18_05790).
5. Porphobilinogen <=> Hydroxymethylbilane. 4 Porphobilinogen + H2O <=> Hydroxymethylbilane + 4 Ammonia (R00084, EC 2.5.1.61). Catalysed by hydroxymethylbilane synthase: hemC (FEZ18_05810).
6. Hydroxymethylbilane <=> Uroporphyrinogen III. Hydroxymethylbilane <=> Uroporphyrinogen III + H2O (R03165, EC 4.2.1.75). Catalysed by uroporphyrinogen-III synthase: FEZ18_03930.
7. Uroporphyrinogen III <=> Coproporphyrinogen III. Uroporphyrinogen III <=> Coproporphyrinogen III + 4 CO2 (R03197, EC 4.1.1.37). Catalysed by uroporphyrinogen decarboxylase: hemE (FEZ18_05800).
8. Coproporphyrinogen III <=> Protoporphyrinogen IX. Coproporphyrinogen III + 2 S-Adenosyl-L-methionine <=> Protoporphyrinogen IX + 2 CO2 + 2 L-Methionine + 2 5'-Deoxyadenosine (R06895, EC 1.3.98.3). Catalysed by oxygen-independent coproporphyrinogen III oxidase: hemN (FEZ18_10555).
9. Protoporphyrinogen IX <=> Protoporphyrin. Protoporphyrinogen IX + 3 Quinone <=> Protoporphyrin + 3 Hydroquinone (R09489, EC 1.3.5.3). Catalysed by menaquinone-dependent protoporphyrinogen oxidase: hemG (FEZ18_12365).
10. Protoporphyrin <=> Heme. Protoporphyrin + Fe2+ <=> Heme + 2 H+ (R00310, EC 4.98.1.1). Catalysed by protoporphyrin/coproporphyrin ferrochelatase: FEZ18_05825.

Reaction sequence 6:
1. Oxaloacetate <=> Phosphoenolpyruvate. ATP + Oxaloacetate <=> ADP + Phosphoenolpyruvate + CO2 (R00341, EC 4.1.1.49). Catalysed by phosphoenolpyruvate carboxykinase (ATP): pckA (FEZ18_03935).
2. Phosphoenolpyruvate <=> 2-Phospho-D-glycerate. Reaction R00658 (FEZ18_02965), as in step 9 of reaction sequence 4.
3. 2-Phospho-D-glycerate <=> 3-Phospho-D-glycerate. Reaction R01518 (FEZ18_01155), as in step 8 of reaction sequence 4.
4. 3-Phospho-D-glycerate <=> 3-Phospho-D-glyceroyl phosphate. Reaction R01512 (FEZ18_06535), as in step 7 of reaction sequence 4.
5. 3-Phospho-D-glyceroyl phosphate <=> D-Glyceraldehyde 3-phosphate. Reaction R01061 (FEZ18_00045, gap, FEZ18_08560), as in step 6 of reaction sequence 4. Alternatively: Reaction R01063 (FEZ18_08560), as in step 6 of reaction sequence 4.
6. D-Glyceraldehyde 3-phosphate <=> Glycerone phosphate. Reaction R01015 (FEZ18_09020), as in step 5 of reaction sequence 4.
7. Glycerone phosphate + D-Glyceraldehyde 3-phosphate <=> D-Fructose 1,6-bisphosphate. Reaction R01068 (FEZ18_08555), as in step 4 of reaction sequence 4.
8. D-Fructose 1,6-bisphosphate <=> D-Fructose 6-phosphate. D-Fructose 1,6-bisphosphate + H2O <=> D-Fructose 6-phosphate + Orthophosphate (R00762, EC 3.1.3.11). Catalysed by fructose-1,6-bisphosphatase I: FEZ18_05555.

Reaction sequence 7:
1. L-Aspartate <=> 4-Phospho-L-aspartate. ATP + L-Aspartate <=> ADP + 4-Phospho-L-aspartate (R00480, EC 2.7.2.4). Catalysed by aspartate kinase: FEZ18_05565, FEZ18_07915; bifunctional aspartokinase / homoserine dehydrogenase 1: thrA (FEZ18_01265), thrA (FEZ18_09980).
2. 4-Phospho-L-aspartate <=> L-Aspartate 4-semialdehyde. L-Aspartate 4-semialdehyde + Orthophosphate + NADP+ <=> 4-Phospho-L-aspartate + NADPH + H+ (R02291, EC 1.2.1.11). Catalysed by aspartate-semialdehyde dehydrogenase: FEZ18_07020.
3. L-Aspartate 4-semialdehyde <=> (2S,4S)-4-Hydroxy-2,3,4,5-tetrahydrodipicolinate. L-Aspartate 4-semialdehyde + Pyruvate <=> (2S,4S)-4-Hydroxy-2,3,4,5-tetrahydrodipicolinate + H2O (R10147, EC 4.3.3.7). Catalysed by 4-hydroxy-tetrahydrodipicolinate synthase: FEZ18_14550.
4. (2S,4S)-4-Hydroxy-2,3,4,5-tetrahydrodipicolinate <=> 2,3,4,5-Tetrahydrodipicolinate. 2,3,4,5-Tetrahydrodipicolinate + NAD+ + H2O <=> (2S,4S)-4-Hydroxy-2,3,4,5-tetrahydrodipicolinate + NADH + H+ (R04198, EC 1.17.1.8). Catalysed by 4-hydroxy-tetrahydrodipicolinate reductase: dapB (FEZ18_10850). Alternatively: 2,3,4,5-Tetrahydrodipicolinate + NADP+ + H2O <=> (2S,4S)-4-Hydroxy-2,3,4,5-tetrahydrodipicolinate + NADPH + H+ (R04199, EC 1.17.1.8). Catalysed by 4-hydroxy-tetrahydrodipicolinate reductase: dapB.
5. 2,3,4,5-Tetrahydrodipicolinate <=> LL-2,6-Diaminoheptanedioate. LL-2,6-Diaminoheptanedioate + 2-Oxoglutarate <=> 2,3,4,5-Tetrahydrodipicolinate + L-Glutamate + H2O (R07613, EC 2.6.1.83). Catalysed by LL-diaminopimelate aminotransferase: FEZ18_03255.
6. LL-2,6-Diaminoheptanedioate <=> meso-2,6-Diaminoheptanedioate (R02735, EC 5.1.1.7). Catalysed by diaminopimelate epimerase: FEZ18_00035.
7. meso-2,6-Diaminoheptanedioate <=> L-Lysine. meso-2,6-Diaminoheptanedioate <=> L-Lysine + CO2 (R00451, EC 4.1.1.20). Catalysed by diaminopimelate decarboxylase: lysA (FEZ18_00550).

Reaction sequence 8:
1. ADP <=> dADP. dADP + Thioredoxin disulfide + H2O <=> Thioredoxin + ADP (R02017, EC 1.17.4.1). Catalysed by ribonucleoside-diphosphate reductase alpha chain: FEZ18_07655, FEZ18_10625; ribonucleoside-diphosphate reductase beta chain: FEZ18_07650.
2. dADP <=> dATP. ATP + dADP <=> ADP + dATP (R01137, EC 2.7.4.6). Catalysed by nucleoside-diphosphate kinase: FEZ18_01560.
3. New starting compound: GDP <=> dGDP. dGDP + Thioredoxin disulfide + H2O <=> GDP + Thioredoxin (R02019, EC 1.17.4.1). Catalysed by ribonucleoside-diphosphate reductase alpha chain: FEZ18_07655, FEZ18_10625; ribonucleoside-diphosphate reductase beta chain: FEZ18_07650.
4. dGDP <=> dGTP. ATP + dGDP <=> ADP + dGTP (R01857, EC 2.7.4.6). Catalysed by nucleoside-diphosphate kinase: FEZ18_01560.
5. New starting compound: CDP <=> dCDP. dCDP + Thioredoxin disulfide + H2O <=> Thioredoxin + CDP (R02024, EC 1.17.4.1). Catalysed by ribonucleoside-diphosphate reductase alpha chain: FEZ18_07655, FEZ18_10625; ribonucleoside-diphosphate reductase beta chain: FEZ18_07650.
6. dCDP <=> dCTP. ATP + dCDP <=> ADP + dCTP (R02326, EC 2.7.4.6). Catalysed by nucleoside-diphosphate kinase: FEZ18_01560.
7. New starting compound: UDP <=> dUDP. dUDP + Thioredoxin disulfide + H2O <=> Thioredoxin + UDP (R02018, EC 1.17.4.1). Catalysed by ribonucleoside-diphosphate reductase alpha chain: FEZ18_07655, FEZ18_10625; ribonucleoside-diphosphate reductase beta chain: FEZ18_07650.
8. dUDP <=> dUTP. ATP + dUDP <=> ADP + dUTP (R02331, EC 2.7.4.6). Catalysed by nucleoside-diphosphate kinase: FEZ18_01560.

Reaction sequence 9:
1. Oxaloacetate + Acetyl-CoA <=> Citrate. Citrate + CoA <=> Acetyl-CoA + H2O + Oxaloacetate (R00351, EC 2.3.3.1). Catalysed by citrate synthase: FEZ18_02960.
2. Citrate <=> Isocitrate. Citrate <=> cis-Aconitate + H2O (R01325, EC 4.2.1.3). Catalysed by aconitate hydratase: FEZ18_09630. Then: Isocitrate <=> cis-Aconitate + H2O (R01900, EC 4.2.1.3). Catalysed by aconitate hydratase: FEZ18_09630. Alternatively: Citrate <=> Isocitrate (R01324, EC 4.2.1.3). Catalysed by aconitate hydratase: FEZ18_09630.
3. Isocitrate <=> 2-Oxoglutarate. Isocitrate + NADP+ <=> Oxalosuccinate + NADPH + H+ (R01899, EC 1.1.1.42). Catalysed by isocitrate dehydrogenase: FEZ18_01615. Then: Oxalosuccinate <=> 2-Oxoglutarate + CO2 (R00268, EC 1.1.1.42). Catalysed by isocitrate dehydrogenase: FEZ18_01615. Alternatively: Isocitrate + NADP+ <=> 2-Oxoglutarate + CO2 + NADPH + H+ (R00267, EC 1.1.1.42). Catalysed by isocitrate dehydrogenase: FEZ18_01615.

Reaction sequence 10:
1. Chorismate <=> Anthranilate. Chorismate + Ammonia <=> Anthranilate + Pyruvate + H2O (R00985, EC 4.1.3.27). Catalysed by anthranilate synthase component I: FEZ18_10375; anthranilate synthase component II: FEZ18_10370. Alternatively: Chorismate + L-Glutamine <=> Anthranilate + Pyruvate + L-Glutamate (R00986, EC 4.1.3.27). Catalysed by anthranilate synthase component I: FEZ18_10375; anthranilate synthase component II: FEZ18_10370.
2. Anthranilate <=> N-(5-Phospho-D-ribosyl)anthranilate. N-(5-Phospho-D-ribosyl)anthranilate + Diphosphate <=> Anthranilate + 5-Phospho-alpha-D-ribose 1-diphosphate (R01073, EC 2.4.2.18). Catalysed by anthranilate phosphoribosyltransferase: trpD (FEZ18_10365).
3. N-(5-Phospho-D-ribosyl)anthranilate <=> 1-(2-Carboxyphenylamino)-1-deoxy-D-ribulose 5-phosphate (R03509, EC 5.3.1.24). Catalysed by phosphoribosylanthranilate isomerase: FEZ18_10355.
4. 1-(2-Carboxyphenylamino)-1-deoxy-D-ribulose 5-phosphate <=> Indoleglycerol phosphate. 1-(2-Carboxyphenylamino)-1-deoxy-D-ribulose 5-phosphate <=> Indoleglycerol phosphate + CO2 + H2O (R03508, EC 4.1.1.48). Catalysed by indole-3-glycerol phosphate synthase: trpC (FEZ18_10360).
5. Indoleglycerol phosphate <=> L-Tryptophan. L-Serine + Indoleglycerol phosphate <=> L-Tryptophan + D-Glyceraldehyde 3-phosphate + H2O (R02722, EC 4.2.1.20). Catalysed by tryptophan synthase alpha chain: FEZ18_10340; tryptophan synthase beta chain: trpB (FEZ18_10350).

Reaction sequence 11:
1. L-Aspartate <=> 4-Phospho-L-aspartate. Reaction R00480 (FEZ18_05565, FEZ18_07915, thrA), as in step 1 of reaction sequence 7.
2. 4-Phospho-L-aspartate <=> L-Aspartate 4-semialdehyde. Reaction R02291 (FEZ18_07020), as in step 2 of reaction sequence 7.

Name of this pathway: Metabolic pathways - Oceanihabitans sp. IOP_32
KEGG pathway oci01100
Class: Pathway map
